One subsystem of S79_minglc_871_04-11-2021 (andreas-wagner-uzh/community-assembly-2022), a genome-scale metabolic model of an organism or community that the file does not name: 8 reactions.
The model file names no subsystems; reactions are grouped by the subsystem or pathway that their identifiers have in BiGG, VMH, KEGG or MetaCyc, so a group may be only a fragment of its pathway.

reaction | equation | compartment | EC | gene rule | PMID
rxn07747 | NADH + O2 + H+ + Paraxanthine → H2O + NAD + Formaldehyde + 7-Methylxanthine | cytosol | - | - | -
S-adenosyl-L-methionine:7-methylxanthine N3-methyltransferase | S-Adenosyl-L-methionine + 7-Methylxanthine → S-Adenosyl-homocysteine + Theobromine | cytosol | - | - | -
rxn07752 | NADPH + O2 + H+ + Theobromine → H2O + NADP + Formaldehyde + 7-Methylxanthine | cytosol | - | - | -
rxn07764 | NADPH + O2 + H+ + Theophylline → H2O + NADP + Formaldehyde + 3-Methylxanthine | cytosol | - | - | -
rxn07766 | NADPH + O2 + H+ + Theophylline → H2O + NADP + Formaldehyde + 1-Methylxanthine | cytosol | - | - | -
rxn07746 | NADPH + O2 + H+ + Caffeine → H2O + NADP + Formaldehyde + Theobromine | cytosol | - | - | -
rxn07745 | NADH + O2 + H+ + Caffeine → H2O + NAD + Formaldehyde + Theobromine | cytosol | - | - | -
rxn07749 | NADH + O2 + H+ + Paraxanthine → H2O + NAD + Formaldehyde + 1-Methylxanthine | cytosol | - | - | -

Subsystem: Caffeine metabolism